A KEGG organism pathway
Organism: Burkholderia thailandensis MSMB121 (Prokaryotes > Bacteria > Betaproteobacteria > Burkholderia) (part 2 of 10)
Genes are placed on KEGG's reference pathway by orthology. The organism may not use every step.

[Reaction sequence 6]
6. D-Ribose 5-phosphate + D-Xylulose 5-phosphate <=> Sedoheptulose 7-phosphate + D-Glyceraldehyde 3-phosphate. Sedoheptulose 7-phosphate + D-Glyceraldehyde 3-phosphate <=> D-Ribose 5-phosphate + D-Xylulose 5-phosphate (R01641, EC 2.2.1.1). Catalysed by transketolase: tkt (BTI_655).
7. Sedoheptulose 7-phosphate + D-Glyceraldehyde 3-phosphate <=> D-Erythrose 4-phosphate + D-Fructose 6-phosphate (R08575, EC 2.2.1.2). Catalysed by transaldolase: tal (BTI_2741).
8. D-Erythrose 4-phosphate + D-Xylulose 5-phosphate <=> D-Fructose 6-phosphate + D-Glyceraldehyde 3-phosphate. D-Fructose 6-phosphate + D-Glyceraldehyde 3-phosphate <=> D-Erythrose 4-phosphate + D-Xylulose 5-phosphate (R01067, EC 2.2.1.1). Catalysed by transketolase: tkt.
9. D-Fructose 6-phosphate <=> alpha-D-Glucose 6-phosphate. alpha-D-Glucose 6-phosphate <=> D-Fructose 6-phosphate (R13199, EC 5.3.1.9). Catalysed by glucose-6-phosphate isomerase: BTI_1623.
10. alpha-D-Glucose 6-phosphate <=> beta-D-Glucose 6-phosphate (R02739, EC 5.3.1.9). Catalysed by glucose-6-phosphate isomerase: BTI_1623.

[Reaction sequence 7]
1. Pyruvate <=> (S)-2-Acetolactate. (S)-2-Acetolactate + CO2 <=> 2 Pyruvate (R00226, EC 2.2.1.6). Catalysed by acetolactate synthase I/II/III large subunit: BTI_198, ilvB (BTI_2652), BTI_5111, BTI_5721; acetolactate synthase I/III small subunit: ilvN (BTI_2651).
2. (S)-2-Acetolactate <=> 3-Hydroxy-3-methyl-2-oxobutanoic acid (R05071, EC 1.1.1.86). Catalysed by ketol-acid reductoisomerase: ilvC (BTI_2650), BTI_4426.
3. 3-Hydroxy-3-methyl-2-oxobutanoic acid => (R)-2,3-Dihydroxy-3-methylbutanoate. (R)-2,3-Dihydroxy-3-methylbutanoate + NADP+ <=> 3-Hydroxy-3-methyl-2-oxobutanoic acid + NADPH + H+ (R04440, EC 1.1.1.86). Catalysed by ketol-acid reductoisomerase: ilvC, BTI_4426.
* Alternative to steps 2-3: (S)-2-Acetolactate => (R)-2,3-Dihydroxy-3-methylbutanoate. (R)-2,3-Dihydroxy-3-methylbutanoate + NADP+ <=> (S)-2-Acetolactate + NADPH + H+ (R04439, EC 1.1.1.86). Catalysed by ketol-acid reductoisomerase: ilvC, BTI_4426.
4. (R)-2,3-Dihydroxy-3-methylbutanoate <=> 3-Methyl-2-oxobutanoic acid. (R)-2,3-Dihydroxy-3-methylbutanoate <=> 3-Methyl-2-oxobutanoic acid + H2O (R04441, EC 4.2.1.9). Catalysed by dihydroxy-acid dehydratase: ilvD (BTI_2858).
5. 3-Methyl-2-oxobutanoic acid <=> L-Valine. L-Valine + 2-Oxoglutarate <=> 3-Methyl-2-oxobutanoic acid + L-Glutamate (R01214, EC 2.6.1.42). Catalysed by branched-chain amino acid aminotransferase: ilvE (BTI_3027), ilvE (BTI_5183).
6. New starting compound: 2-Oxobutanoate <=> (S)-2-Aceto-2-hydroxybutanoate. Pyruvate + 2-Oxobutanoate <=> (S)-2-Aceto-2-hydroxybutanoate + CO2 (R08648, EC 2.2.1.6). Catalysed by acetolactate synthase I/II/III large subunit: BTI_198, ilvB, BTI_5111, BTI_5721; acetolactate synthase I/III small subunit: ilvN.
7. (S)-2-Aceto-2-hydroxybutanoate <=> (R)-3-Hydroxy-3-methyl-2-oxopentanoate (R05069, EC 1.1.1.86). Catalysed by ketol-acid reductoisomerase: ilvC, BTI_4426.
8. (R)-3-Hydroxy-3-methyl-2-oxopentanoate => (R)-2,3-Dihydroxy-3-methylpentanoate. (R)-2,3-Dihydroxy-3-methylpentanoate + NADP+ <=> (R)-3-Hydroxy-3-methyl-2-oxopentanoate + NADPH + H+ (R05068, EC 1.1.1.86). Catalysed by ketol-acid reductoisomerase: ilvC, BTI_4426.
9. (R)-2,3-Dihydroxy-3-methylpentanoate <=> (S)-3-Methyl-2-oxopentanoic acid. (R)-2,3-Dihydroxy-3-methylpentanoate <=> (S)-3-Methyl-2-oxopentanoic acid + H2O (R05070, EC 4.2.1.9). Catalysed by dihydroxy-acid dehydratase: ilvD.
10. (S)-3-Methyl-2-oxopentanoic acid <=> L-Isoleucine. L-Isoleucine + 2-Oxoglutarate <=> (S)-3-Methyl-2-oxopentanoic acid + L-Glutamate (R02199, EC 2.6.1.42). Catalysed by branched-chain amino acid aminotransferase: ilvE.

[Reaction sequence 8]
1. L-Glutamate <=> L-Glutamyl-tRNA(Glu). tRNA(Glu) + L-Glutamate + ATP <=> L-Glutamyl-tRNA(Glu) + Diphosphate + AMP (R05578, EC 6.1.1.17). Catalysed by glutamyl-tRNA synthetase: gltX (BTI_1429).
2. L-Glutamyl-tRNA(Glu) <=> (S)-4-Amino-5-oxopentanoate. L-Glutamyl-tRNA(Glu) + NADPH + H+ <=> (S)-4-Amino-5-oxopentanoate + tRNA(Glu) + NADP+ (R04109, EC 1.2.1.70). Catalysed by glutamyl-tRNA reductase: hemA (BTI_526).
3. (S)-4-Amino-5-oxopentanoate <=> 5-Aminolevulinate. 5-Aminolevulinate <=> (S)-4-Amino-5-oxopentanoate (R02272, EC 5.4.3.8). Catalysed by glutamate-1-semialdehyde 2,1-aminomutase: hemL (BTI_1001), BTI_4591.
4. 5-Aminolevulinate <=> Porphobilinogen. 2 5-Aminolevulinate <=> Porphobilinogen + 2 H2O (R00036, EC 4.2.1.24). Catalysed by porphobilinogen synthase: BTI_382.
5. Porphobilinogen <=> Hydroxymethylbilane. 4 Porphobilinogen + H2O <=> Hydroxymethylbilane + 4 Ammonia (R00084, EC 2.5.1.61). Catalysed by hydroxymethylbilane synthase: hemC (BTI_2818).
6. Hydroxymethylbilane <=> Uroporphyrinogen III. Hydroxymethylbilane <=> Uroporphyrinogen III + H2O (R03165, EC 4.2.1.75). Catalysed by uroporphyrinogen III methyltransferase / synthase: BTI_2817.
7. Uroporphyrinogen III <=> Coproporphyrinogen III. Uroporphyrinogen III <=> Coproporphyrinogen III + 4 CO2 (R03197, EC 4.1.1.37). Catalysed by uroporphyrinogen decarboxylase: hemE (BTI_169).
8. Coproporphyrinogen III <=> Protoporphyrinogen IX. Coproporphyrinogen III + Oxygen <=> Protoporphyrinogen IX + 2 CO2 + 2 H2O (R03220, EC 1.3.3.3). Catalysed by coproporphyrinogen III oxidase: BTI_2686. Alternatively: Coproporphyrinogen III + 2 S-Adenosyl-L-methionine <=> Protoporphyrinogen IX + 2 CO2 + 2 L-Methionine + 2 5'-Deoxyadenosine (R06895, EC 1.3.98.3). Catalysed by oxygen-independent coproporphyrinogen III oxidase: hemN (BTI_1269), hemN (BTI_960).
9. Protoporphyrinogen IX <=> Protoporphyrin. Protoporphyrinogen IX + 3 Acceptor <=> Protoporphyrin + 3 Reduced acceptor (R12605, EC 1.3.99.-). Catalysed by protoporphyrinogen IX oxidase: BTI_674.
10. Protoporphyrin <=> Heme. Protoporphyrin + Fe2+ <=> Heme + 2 H+ (R00310, EC 4.98.1.1). Catalysed by protoporphyrin/coproporphyrin ferrochelatase: hemH (BTI_777).

[Reaction sequence 9]
1. 5-Phospho-alpha-D-ribose 1-diphosphate <=> 1-(5-Phospho-D-ribosyl)-ATP. 1-(5-Phospho-D-ribosyl)-ATP + Diphosphate <=> ATP + 5-Phospho-alpha-D-ribose 1-diphosphate (R01071, EC 2.4.2.17). Catalysed by ATP phosphoribosyltransferase: hisG (BTI_430); ATP phosphoribosyltransferase regulatory subunit: hisZ (BTI_1737).
2. 1-(5-Phospho-D-ribosyl)-ATP <=> Phosphoribosyl-AMP. 1-(5-Phospho-D-ribosyl)-ATP + H2O <=> Phosphoribosyl-AMP + Diphosphate (R04035, EC 3.6.1.31). Catalysed by phosphoribosyl-ATP pyrophosphohydrolase: hisE (BTI_439).
3. Phosphoribosyl-AMP <=> 5-(5-Phospho-D-ribosylaminoformimino)-1-(5-phosphoribosyl)-imidazole-4-carboxamide. Phosphoribosyl-AMP + H2O <=> 5-(5-Phospho-D-ribosylaminoformimino)-1-(5-phosphoribosyl)-imidazole-4-carboxamide (R04037, EC 3.5.4.19). Catalysed by phosphoribosyl-AMP cyclohydrolase: BTI_438.
4. 5-(5-Phospho-D-ribosylaminoformimino)-1-(5-phosphoribosyl)-imidazole-4-carboxamide <=> N-(5'-Phospho-D-1'-ribulosylformimino)-5-amino-1-(5''-phospho-D-ribosyl)-4-imidazolecarboxamide (R04640, EC 5.3.1.16). Catalysed by phosphoribosylformimino-5-aminoimidazole carboxamide ribotide isomerase: hisA (BTI_436).
5. N-(5'-Phospho-D-1'-ribulosylformimino)-5-amino-1-(5''-phospho-D-ribosyl)-4-imidazolecarboxamide <=> D-erythro-1-(Imidazol-4-yl)glycerol 3-phosphate. N-(5'-Phospho-D-1'-ribulosylformimino)-5-amino-1-(5''-phospho-D-ribosyl)-4-imidazolecarboxamide + L-Glutamine <=> D-erythro-1-(Imidazol-4-yl)glycerol 3-phosphate + 1-(5'-Phosphoribosyl)-5-amino-4-imidazolecarboxamide + L-Glutamate (R04558, EC 4.3.2.10). Catalysed by imidazole glycerol-phosphate synthase subunit HisF: hisF (BTI_437); imidazole glycerol-phosphate synthase subunit HisH: hisH (BTI_435).
6. D-erythro-1-(Imidazol-4-yl)glycerol 3-phosphate <=> 3-(Imidazol-4-yl)-2-oxopropyl phosphate. D-erythro-1-(Imidazol-4-yl)glycerol 3-phosphate <=> 3-(Imidazol-4-yl)-2-oxopropyl phosphate + H2O (R03457, EC 4.2.1.19). Catalysed by imidazoleglycerol-phosphate dehydratase: BTI_433.
7. 3-(Imidazol-4-yl)-2-oxopropyl phosphate <=> L-Histidinol phosphate. L-Histidinol phosphate + 2-Oxoglutarate <=> 3-(Imidazol-4-yl)-2-oxopropyl phosphate + L-Glutamate (R03243, EC 2.6.1.9). Catalysed by histidinol-phosphate aminotransferase: hisC (BTI_3230), hisC (BTI_432).
8. L-Histidinol phosphate <=> L-Histidinol. L-Histidinol phosphate + H2O <=> L-Histidinol + Orthophosphate (R03013, EC 3.1.3.15). Catalysed by histidinol-phosphatase: BTI_787.
9. L-Histidinol <=> L-Histidinal. L-Histidinol + NAD+ <=> L-Histidinal + NADH + H+ (R03012, EC 1.1.1.23). Catalysed by histidinol dehydrogenase: hisD (BTI_431).
10. L-Histidinal <=> L-Histidine. L-Histidinal + H2O + NAD+ <=> L-Histidine + NADH + H+ (R01163, EC 1.1.1.23). Catalysed by histidinol dehydrogenase: hisD.

[Reaction sequence 10]
1. alpha-D-Glucose <=> alpha-D-Glucose 6-phosphate. ATP + alpha-D-Glucose <=> ADP + alpha-D-Glucose 6-phosphate (R01786, EC 2.7.1.2). Catalysed by glucokinase: glk (BTI_1008).
2. alpha-D-Glucose 6-phosphate <=> D-Fructose 6-phosphate. Reaction R13199 (BTI_1623), as in step 9 of reaction sequence 6.
3. D-Fructose 6-phosphate <=> D-Fructose 1,6-bisphosphate. ATP + D-Fructose 6-phosphate <=> ADP + D-Fructose 1,6-bisphosphate (R00756, EC 2.7.1.11). Catalysed by 6-phosphofructokinase 2: BTI_5036.
4. D-Fructose 1,6-bisphosphate <=> Glycerone phosphate + D-Glyceraldehyde 3-phosphate (R01068, EC 4.1.2.13). Catalysed by fructose-bisphosphate aldolase, class II: fba (BTI_3022).
5. Glycerone phosphate <=> D-Glyceraldehyde 3-phosphate. D-Glyceraldehyde 3-phosphate <=> Glycerone phosphate (R01015, EC 5.3.1.1). Catalysed by triosephosphate isomerase (TIM): tpiA (BTI_2639).
6. D-Glyceraldehyde 3-phosphate <=> 3-Phospho-D-glyceroyl phosphate. D-Glyceraldehyde 3-phosphate + Orthophosphate + NAD+ <=> 3-Phospho-D-glyceroyl phosphate + NADH + H+ (R01061, EC 1.2.1.12). Catalysed by glyceraldehyde 3-phosphate dehydrogenase (phosphorylating): gap (BTI_656).
7. 3-Phospho-D-glyceroyl phosphate <=> 3-Phospho-D-glycerate. ATP + 3-Phospho-D-glycerate <=> ADP + 3-Phospho-D-glyceroyl phosphate (R01512, EC 2.7.2.3). Catalysed by phosphoglycerate kinase: BTI_3024.
8. 3-Phospho-D-glycerate <=> 2-Phospho-D-glycerate. 2-Phospho-D-glycerate <=> 3-Phospho-D-glycerate (R01518, EC 5.4.2.11). Catalysed by 2,3-bisphosphoglycerate-dependent phosphoglycerate mutase: gpmA (BTI_3290); 2,3-bisphosphoglycerate-dependent phosphoglycerate mutase: BTI_702.
9. 2-Phospho-D-glycerate <=> Phosphoenolpyruvate. 2-Phospho-D-glycerate <=> Phosphoenolpyruvate + H2O (R00658, EC 4.2.1.11). Catalysed by enolase 1/2/3: eno (BTI_1367).
10. Phosphoenolpyruvate <=> Pyruvate. ATP + Pyruvate <=> ADP + Phosphoenolpyruvate (R00200, EC 2.7.1.40). Catalysed by pyruvate kinase: pyk (BTI_3023), pyk (BTI_4661).

[Reaction sequence 11]
1. L-Aspartate <=> 4-Phospho-L-aspartate. ATP + L-Aspartate <=> ADP + 4-Phospho-L-aspartate (R00480, EC 2.7.2.4). Catalysed by aspartate kinase: BTI_1400.
2. 4-Phospho-L-aspartate <=> L-Aspartate 4-semialdehyde. L-Aspartate 4-semialdehyde + Orthophosphate + NADP+ <=> 4-Phospho-L-aspartate + NADPH + H+ (R02291, EC 1.2.1.11). Catalysed by aspartate-semialdehyde dehydrogenase: asd (BTI_4215).
3. L-Aspartate 4-semialdehyde <=> (2S,4S)-4-Hydroxy-2,3,4,5-tetrahydrodipicolinate. L-Aspartate 4-semialdehyde + Pyruvate <=> (2S,4S)-4-Hydroxy-2,3,4,5-tetrahydrodipicolinate + H2O (R10147, EC 4.3.3.7). Catalysed by 4-hydroxy-tetrahydrodipicolinate synthase: dapA (BTI_1379), BTI_2879, dapA (BTI_3384).
4. (2S,4S)-4-Hydroxy-2,3,4,5-tetrahydrodipicolinate <=> 2,3,4,5-Tetrahydrodipicolinate. 2,3,4,5-Tetrahydrodipicolinate + NAD+ + H2O <=> (2S,4S)-4-Hydroxy-2,3,4,5-tetrahydrodipicolinate + NADH + H+ (R04198, EC 1.17.1.8). Catalysed by 4-hydroxy-tetrahydrodipicolinate reductase: dapB (BTI_667). Alternatively: 2,3,4,5-Tetrahydrodipicolinate + NADP+ + H2O <=> (2S,4S)-4-Hydroxy-2,3,4,5-tetrahydrodipicolinate + NADPH + H+ (R04199, EC 1.17.1.8). Catalysed by 4-hydroxy-tetrahydrodipicolinate reductase: dapB.
5. 2,3,4,5-Tetrahydrodipicolinate <=> N-Succinyl-2-L-amino-6-oxoheptanedioate. Succinyl-CoA + 2,3,4,5-Tetrahydrodipicolinate + H2O <=> CoA + N-Succinyl-2-L-amino-6-oxoheptanedioate (R04365, EC 2.3.1.117). Catalysed by 2,3,4,5-tetrahydropyridine-2,6-dicarboxylate N-succinyltransferase: dapD (BTI_1461).
6. N-Succinyl-2-L-amino-6-oxoheptanedioate <=> N-Succinyl-LL-2,6-diaminoheptanedioate. N-Succinyl-LL-2,6-diaminoheptanedioate + 2-Oxoglutarate <=> N-Succinyl-2-L-amino-6-oxoheptanedioate + L-Glutamate (R04475, EC 2.6.1.17). Catalysed by acetylornithine/N-succinyldiaminopimelate aminotransferase: argD (BTI_2889); N-succinyldiaminopimelate aminotransferase: dapC (BTI_1462).
7. N-Succinyl-LL-2,6-diaminoheptanedioate <=> LL-2,6-Diaminoheptanedioate. N-Succinyl-LL-2,6-diaminoheptanedioate + H2O <=> Succinate + LL-2,6-Diaminoheptanedioate (R02734, EC 3.5.1.18). Catalysed by succinyl-diaminopimelate desuccinylase: dapE (BTI_1459).
8. LL-2,6-Diaminoheptanedioate <=> meso-2,6-Diaminoheptanedioate (R02735, EC 5.1.1.7). Catalysed by diaminopimelate epimerase: dapF (BTI_3548), dapF (BTI_5836).
9. meso-2,6-Diaminoheptanedioate <=> L-Lysine. meso-2,6-Diaminoheptanedioate <=> L-Lysine + CO2 (R00451, EC 4.1.1.20). Catalysed by diaminopimelate decarboxylase: lysA (BTI_389), BTI_4428.

[Reaction sequence 12]
1. Cob(II)yrinate a,c diamide <=> Adenosyl cobyrinate a,c diamide. 2 ATP + 2 Cob(II)yrinate a,c diamide + [Reduced NADPH---hemoprotein reductase] <=> 2 Triphosphate + 2 Adenosyl cobyrinate a,c diamide + [Oxidized NADPH---hemoprotein reductase] (R12184, EC 2.5.1.17). Catalysed by cob(I)alamin adenosyltransferase: BTI_767; cob(I)alamin adenosyltransferase: cobO (BTI_2054).
2. Adenosyl cobyrinate a,c diamide <=> Adenosyl cobyrinate hexaamide. Adenosyl cobyrinate a,c diamide + 4 L-Glutamine + 4 ATP + 4 H2O <=> Adenosyl cobyrinate hexaamide + 4 L-Glutamate + 4 Orthophosphate + 4 ADP (R05225, EC 6.3.5.10). Catalysed by adenosylcobyric acid synthase: cobQ (BTI_2841).
3. Adenosyl cobyrinate hexaamide <=> Adenosyl cobinamide. ATP + Adenosyl cobyrinate hexaamide + (R)-1-Aminopropan-2-ol <=> ADP + Orthophosphate + Adenosyl cobinamide (R07302, EC 6.3.1.10). Catalysed by cobalamin biosynthesis protein CobC: BTI_2844; adenosylcobinamide-phosphate synthase: BTI_1139, cobD (BTI_2843).
4. Adenosyl cobinamide <=> Adenosyl cobinamide phosphate. Adenosyl cobinamide + ATP <=> Adenosyl cobinamide phosphate + ADP (R05221, EC 2.7.1.156). Catalysed by adenosylcobinamide kinase / adenosylcobinamide-phosphate guanylyltransferase: BTI_2842. Alternatively: Adenosyl cobinamide + GTP <=> Adenosyl cobinamide phosphate + GDP (R06558, EC 2.7.1.156). Catalysed by adenosylcobinamide kinase / adenosylcobinamide-phosphate guanylyltransferase: BTI_2842.
* Alternative to steps 3-4: Adenosyl cobyrinate hexaamide <=> Adenosyl cobinamide phosphate. Adenosyl cobyrinate hexaamide + D-1-Aminopropan-2-ol O-phosphate + ATP <=> Adenosyl cobinamide phosphate + ADP + Orthophosphate (R06529, EC 6.3.1.10). Catalysed by cobalamin biosynthesis protein CobC: BTI_2844; adenosylcobinamide-phosphate synthase: BTI_1139, cobD.
5. Adenosyl cobinamide phosphate <=> Adenosine-GDP-cobinamide. Adenosyl cobinamide phosphate + GTP <=> Adenosine-GDP-cobinamide + Diphosphate (R05222, EC 2.7.7.62). Catalysed by adenosylcobinamide kinase / adenosylcobinamide-phosphate guanylyltransferase: BTI_2842.
6. New starting compound: Dimethylbenzimidazole <=> N1-(5-Phospho-alpha-D-ribosyl)-5,6-dimethylbenzimidazole. Nicotinate D-ribonucleotide + Dimethylbenzimidazole <=> Nicotinate + N1-(5-Phospho-alpha-D-ribosyl)-5,6-dimethylbenzimidazole + H+ (R04148, EC 2.4.2.21). Catalysed by nicotinate-nucleotide--dimethylbenzimidazole phosphoribosyltransferase: cobT (BTI_2848).
7. N1-(5-Phospho-alpha-D-ribosyl)-5,6-dimethylbenzimidazole <=> alpha-Ribazole. N1-(5-Phospho-alpha-D-ribosyl)-5,6-dimethylbenzimidazole + H2O <=> alpha-Ribazole + Orthophosphate (R04594, EC 3.1.3.73). Catalysed by alpha-ribazole phosphatase: cobC (BTI_2846), BTI_4931.
8. Adenosine-GDP-cobinamide + alpha-Ribazole <=> Cobamide coenzyme. Cobamide coenzyme + GMP <=> Adenosine-GDP-cobinamide + alpha-Ribazole (R05223, EC 2.7.8.26). Catalysed by adenosylcobinamide-GDP ribazoletransferase: BTI_2847.

[Reaction sequence 13]
1. L-Leucine <=> 4-Methyl-2-oxopentanoate. L-Leucine + 2-Oxoglutarate <=> 4-Methyl-2-oxopentanoate + L-Glutamate (R01090, EC 2.6.1.42). Catalysed by branched-chain amino acid aminotransferase: ilvE.
2. 4-Methyl-2-oxopentanoate + Enzyme N6-(lipoyl)lysine => [Dihydrolipoyllysine-residue (2-methylpropanoyl)transferase] S-(3-methylbutanoyl)dihydrolipoyllysine. 4-Methyl-2-oxopentanoate + Thiamin diphosphate <=> 3-Methyl-1-hydroxybutyl-ThPP + CO2 (R07601, EC 1.2.4.4). Catalysed by 2-oxoisovalerate dehydrogenase E1 component subunit alpha: pdhA (BTI_4614), bkdA1 (BTI_4842); 2-oxoisovalerate dehydrogenase E1 component subunit beta: BTI_4613, bkdA2 (BTI_4843). Then: 3-Methyl-1-hydroxybutyl-ThPP + Enzyme N6-(lipoyl)lysine <=> [Dihydrolipoyllysine-residue (2-methylpropanoyl)transferase] S-(3-methylbutanoyl)dihydrolipoyllysine + Thiamin diphosphate (R07602, EC 1.2.4.4). Catalysed by 2-oxoisovalerate dehydrogenase E1 component subunit alpha: pdhA, bkdA1; 2-oxoisovalerate dehydrogenase E1 component subunit beta: BTI_4613, bkdA2.
3. [Dihydrolipoyllysine-residue (2-methylpropanoyl)transferase] S-(3-methylbutanoyl)dihydrolipoyllysine <=> 3-Methylbutanoyl-CoA + Enzyme N6-(dihydrolipoyl)lysine. 3-Methylbutanoyl-CoA + Enzyme N6-(dihydrolipoyl)lysine <=> CoA + [Dihydrolipoyllysine-residue (2-methylpropanoyl)transferase] S-(3-methylbutanoyl)dihydrolipoyllysine (R04097, EC 2.3.1.168). Catalysed by 2-oxoisovalerate dehydrogenase E2 component (dihydrolipoyl transacylase): BTI_4612, bkdB (BTI_4844).
4. Enzyme N6-(dihydrolipoyl)lysine <=> Enzyme N6-(lipoyl)lysine. Reaction R07618 (lpdA), as in step 6 of reaction sequence 4.
5. From the product of step 3: 3-Methylbutanoyl-CoA <=> 3-Methylcrotonyl-CoA. 3-Methylbutanoyl-CoA + FAD <=> 3-Methylcrotonyl-CoA + FADH2 (R04095, EC 1.3.8.4, 1.3.8.7). Catalysed by acyl-CoA dehydrogenase: BTI_2433, BTI_2614, BTI_3174, BTI_4957, BTI_4971, BTI_5136; isovaleryl-CoA dehydrogenase: BTI_3940.
6. 3-Methylcrotonyl-CoA <=> 3-Methylglutaconyl-CoA. ATP + 3-Methylcrotonyl-CoA + HCO3- <=> ADP + Orthophosphate + 3-Methylglutaconyl-CoA (R04138, EC 6.4.1.4). Catalysed by 3-methylcrotonyl-CoA carboxylase alpha subunit: BTI_3937; 3-methylcrotonyl-CoA carboxylase beta subunit: BTI_3939.
7. 3-Methylglutaconyl-CoA <=> (S)-3-Hydroxy-3-methylglutaryl-CoA. (S)-3-Hydroxy-3-methylglutaryl-CoA <=> 3-Methylglutaconyl-CoA + H2O (R02085, EC 4.2.1.18). Catalysed by methylglutaconyl-CoA hydratase: BTI_3938.
8. (S)-3-Hydroxy-3-methylglutaryl-CoA <=> Acetoacetate. (S)-3-Hydroxy-3-methylglutaryl-CoA <=> Acetyl-CoA + Acetoacetate (R01360, EC 4.1.3.4). Catalysed by hydroxymethylglutaryl-CoA lyase: BTI_3396.

[Reaction sequence 14]
1. Oxaloacetate <=> Phosphoenolpyruvate. GTP + Oxaloacetate <=> GDP + Phosphoenolpyruvate + CO2 (R00431, EC 4.1.1.32). Catalysed by phosphoenolpyruvate carboxykinase (GTP): BTI_2507. Alternatively: ITP + Oxaloacetate <=> IDP + Phosphoenolpyruvate + CO2 (R00726, EC 4.1.1.32). Catalysed by phosphoenolpyruvate carboxykinase (GTP): BTI_2507.
2. Phosphoenolpyruvate <=> 2-Phospho-D-glycerate. Reaction R00658 (eno), as in step 9 of reaction sequence 10.
3. 2-Phospho-D-glycerate <=> 3-Phospho-D-glycerate. Reaction R01518 (gpmA, BTI_702), as in step 8 of reaction sequence 10.
4. 3-Phospho-D-glycerate <=> 3-Phospho-D-glyceroyl phosphate. Reaction R01512 (BTI_3024), as in step 7 of reaction sequence 10.
5. 3-Phospho-D-glyceroyl phosphate <=> D-Glyceraldehyde 3-phosphate. Reaction R01061 (gap), as in step 6 of reaction sequence 10.
6. D-Glyceraldehyde 3-phosphate <=> Glycerone phosphate. Reaction R01015 (tpiA), as in step 5 of reaction sequence 10.
7. Glycerone phosphate + D-Glyceraldehyde 3-phosphate <=> D-Fructose 1,6-bisphosphate. Reaction R01068 (fba), as in step 4 of reaction sequence 10.
8. D-Fructose 1,6-bisphosphate <=> D-Fructose 6-phosphate. D-Fructose 1,6-bisphosphate + H2O <=> D-Fructose 6-phosphate + Orthophosphate (R00762, EC 3.1.3.11). Catalysed by fructose-1,6-bisphosphatase I: BTI_1062.

[Reaction sequence 15]
1. Chorismate <=> 4-Hydroxybenzoate. 4-Hydroxybenzoate + Pyruvate <=> Chorismate (R01302, EC 4.1.3.40). Catalysed by chorismate lyase: BTI_2748.
2. 4-Hydroxybenzoate + all-trans-Polyprenyl diphosphate <=> 4-Hydroxy-3-polyprenylbenzoate. all-trans-Polyprenyl diphosphate + 4-Hydroxybenzoate <=> 4-Hydroxy-3-polyprenylbenzoate + Diphosphate (R05000, EC 2.5.1.39). Catalysed by 4-hydroxybenzoate polyprenyltransferase: ubiA (BTI_747).
3. 4-Hydroxy-3-polyprenylbenzoate <=> 2-Polyprenylphenol. 2-Polyprenylphenol + CO2 <=> 4-Hydroxy-3-polyprenylbenzoate (R04985, EC 4.1.1.98). Catalysed by 4-hydroxy-3-polyprenylbenzoate decarboxylase: ubiD (BTI_993); flavin prenyltransferase: BTI_522.
4. 2-Polyprenylphenol <=> 2-Polyprenyl-6-hydroxyphenol. 2-Polyprenylphenol + NADPH + H+ + Oxygen <=> 2-Polyprenyl-6-hydroxyphenol + NADP+ + H2O (R08768, EC 1.14.13.240). Catalysed by 2-polyprenylphenol 6-hydroxylase: BTI_541.
5. 2-Polyprenyl-6-hydroxyphenol <=> 2-Polyprenyl-6-methoxyphenol. 2-Polyprenyl-6-hydroxyphenol + S-Adenosyl-L-methionine <=> 2-Polyprenyl-6-methoxyphenol + S-Adenosyl-L-homocysteine (R08769, EC 2.1.1.222). Catalysed by 2-polyprenyl-6-hydroxyphenyl methylase / 3-demethylubiquinone-9 3-methyltransferase: ubiG (BTI_1102).
6. 2-Polyprenyl-6-methoxyphenol <=> 2-Methoxy-6-all-trans-polyprenyl-1,4-benzoquinol. 2-Polyprenyl-6-methoxyphenol + Oxygen <=> 2-Methoxy-6-all-trans-polyprenyl-1,4-benzoquinol + H2O (R12658, EC 1.14.13.-). Catalysed by 2-octaprenyl-6-methoxyphenol hydroxylase: BTI_711.
7. 2-Methoxy-6-all-trans-polyprenyl-1,4-benzoquinol <=> 5-Methoxy-2-methyl-3-(all-trans-polyprenyl)benzene-1,4-diol. S-Adenosyl-L-methionine + 2-Methoxy-6-all-trans-polyprenyl-1,4-benzoquinol <=> S-Adenosyl-L-homocysteine + 5-Methoxy-2-methyl-3-(all-trans-polyprenyl)benzene-1,4-diol (R09737, EC 2.1.1.201). Catalysed by demethylmenaquinone methyltransferase / 2-methoxy-6-polyprenyl-1,4-benzoquinol methylase: BTI_3151.
8. 5-Methoxy-2-methyl-3-(all-trans-polyprenyl)benzene-1,4-diol <=> 3-Demethylubiquinol. 5-Methoxy-2-methyl-3-(all-trans-polyprenyl)benzene-1,4-diol + Reduced acceptor + Oxygen <=> 3-Demethylubiquinol + Acceptor + H2O (R12067, EC 1.14.99.60). Catalysed by 3-demethoxyubiquinol 3-hydroxylase: BTI_571.
9. 3-Demethylubiquinol <=> Ubiquinol. S-Adenosyl-L-methionine + 3-Demethylubiquinol <=> S-Adenosyl-L-homocysteine + Ubiquinol (R12657, EC 2.1.1.64). Catalysed by 2-polyprenyl-6-hydroxyphenyl methylase / 3-demethylubiquinone-9 3-methyltransferase: ubiG.

[Reaction sequence 16]
1. Oxaloacetate + Propanoyl-CoA <=> 2-Methylcitrate. 2-Methylcitrate + CoA <=> Propanoyl-CoA + Oxaloacetate + H2O (R00931, EC 2.3.3.5). Catalysed by 2-methylcitrate synthase: BTI_4522.
2. 2-Methylcitrate <=> 2-Methyl-trans-aconitate. 2-Methylcitrate <=> 2-Methyl-trans-aconitate + H2O (R11263, EC 4.2.1.117). Catalysed by 2-methylcitrate dehydratase (2-methyl-trans-aconitate forming): acnD (BTI_4521).
3. 2-Methyl-trans-aconitate <=> (Z)-But-2-ene-1,2,3-tricarboxylate (R11264, EC 5.3.3.-). Catalysed by 2-methylaconitate isomerase: prpF (BTI_4520).
* Alternative to steps 2-3: 2-Methylcitrate <=> (Z)-But-2-ene-1,2,3-tricarboxylate. 2-Methylcitrate <=> (Z)-But-2-ene-1,2,3-tricarboxylate + H2O (R04424, EC 4.2.1.79). Catalysed by 2-methylcitrate dehydratase: prpD (BTI_4236), BTI_4580.
4. (Z)-But-2-ene-1,2,3-tricarboxylate <=> (2S,3R)-3-Hydroxybutane-1,2,3-tricarboxylate. (2S,3R)-3-Hydroxybutane-1,2,3-tricarboxylate <=> (Z)-But-2-ene-1,2,3-tricarboxylate + H2O (R04425, EC 4.2.1.99). Catalysed by aconitate hydratase A / 2-methylisocitrate dehydratase: acnA.
5. (2S,3R)-3-Hydroxybutane-1,2,3-tricarboxylate <=> Succinate. (2S,3R)-3-Hydroxybutane-1,2,3-tricarboxylate <=> Pyruvate + Succinate (R00409, EC 4.1.3.30). Catalysed by isocitrate/methylisocitrate lyase: aceA (BTI_1443); methylisocitrate lyase: prpB (BTI_4523).
6. Succinate <=> Fumarate. Reaction R02164 (sdhA, BTI_4228, sdhC, sdhD), as in step 8 of reaction sequence 4.
7. Fumarate <=> (S)-Malate. Reaction R01082 (BTI_4350, fumC), as in step 9 of reaction sequence 4.
8. (S)-Malate <=> Oxaloacetate. Reaction R00342 (mdh), as in step 10 of reaction sequence 4.

[Reaction sequence 17]
1. ADP <=> dADP. dADP + Thioredoxin disulfide + H2O <=> Thioredoxin + ADP (R02017, EC 1.17.4.1). Catalysed by ribonucleoside-diphosphate reductase alpha chain: BTI_4298, BTI_4833, BTI_616; ribonucleoside-diphosphate reductase beta chain: BTI_617.
2. dADP <=> dATP. ATP + dADP <=> ADP + dATP (R01137, EC 2.7.4.6). Catalysed by nucleoside-diphosphate kinase: BTI_1724.
3. New starting compound: GDP <=> dGDP. dGDP + Thioredoxin disulfide + H2O <=> GDP + Thioredoxin (R02019, EC 1.17.4.1). Catalysed by ribonucleoside-diphosphate reductase alpha chain: BTI_4298, BTI_4833, BTI_616; ribonucleoside-diphosphate reductase beta chain: BTI_617.
4. dGDP <=> dGTP. ATP + dGDP <=> ADP + dGTP (R01857, EC 2.7.4.6). Catalysed by nucleoside-diphosphate kinase: BTI_1724.
5. New starting compound: CDP <=> dCDP. dCDP + Thioredoxin disulfide + H2O <=> Thioredoxin + CDP (R02024, EC 1.17.4.1). Catalysed by ribonucleoside-diphosphate reductase alpha chain: BTI_4298, BTI_4833, BTI_616; ribonucleoside-diphosphate reductase beta chain: BTI_617.
6. dCDP <=> dCTP. ATP + dCDP <=> ADP + dCTP (R02326, EC 2.7.4.6). Catalysed by nucleoside-diphosphate kinase: BTI_1724.
7. New starting compound: UDP <=> dUDP. dUDP + Thioredoxin disulfide + H2O <=> Thioredoxin + UDP (R02018, EC 1.17.4.1). Catalysed by ribonucleoside-diphosphate reductase alpha chain: BTI_4298, BTI_4833, BTI_616; ribonucleoside-diphosphate reductase beta chain: BTI_617.
8. dUDP <=> dUTP. ATP + dUDP <=> ADP + dUTP (R02331, EC 2.7.4.6). Catalysed by nucleoside-diphosphate kinase: BTI_1724.

[Reaction sequence 18]
1. L-Aspartate <=> Iminoaspartate. L-Aspartate + Oxygen <=> Iminoaspartate + Hydrogen peroxide (R00481, EC 1.4.3.16). Catalysed by L-aspartate oxidase: nadB (BTI_2902). Alternatively: L-Aspartate + NAD+ <=> Iminoaspartate + NADH + H+ (R07410, EC 1.4.1.21). Catalysed by aspartate dehydrogenase: BTI_5722. Alternatively: L-Aspartate + NADP+ <=> Iminoaspartate + NADPH + H+ (R07407, EC 1.4.1.21). Catalysed by aspartate dehydrogenase: BTI_5722.
2. Iminoaspartate <=> Quinolinate. Quinolinate + 2 H2O + Orthophosphate <=> Iminoaspartate + Glycerone phosphate (R04292, EC 2.5.1.72). Catalysed by quinolinate synthase: nadA (BTI_2904).
3. Quinolinate <=> Nicotinate D-ribonucleotide. Nicotinate D-ribonucleotide + Diphosphate + CO2 <=> Quinolinate + 5-Phospho-alpha-D-ribose 1-diphosphate (R03348, EC 2.4.2.19). Catalysed by nicotinate-nucleotide pyrophosphorylase (carboxylating): nadC (BTI_2903).
4. Nicotinate D-ribonucleotide <=> Deamino-NAD+. ATP + Nicotinate D-ribonucleotide <=> Diphosphate + Deamino-NAD+ (R03005, EC 2.7.7.18). Catalysed by nicotinate-nucleotide adenylyltransferase: BTI_2687.
5. Deamino-NAD+ <=> NAD+. ATP + Deamino-NAD+ + Ammonia <=> AMP + Diphosphate + NAD+ (R00189, EC 6.3.1.5). Catalysed by NAD+ synthase: nadE (BTI_3967). Alternatively: ATP + Deamino-NAD+ + L-Glutamine + H2O <=> AMP + Diphosphate + NAD+ + L-Glutamate (R00257, EC 6.3.5.1). Catalysed by NAD+ synthase (glutamine-hydrolysing): nadE (BTI_2807), nadE (BTI_4676).

[Reaction sequence 19]
1. Benzoate <=> (1R,6S)-1,6-Dihydroxycyclohexa-2,4-diene-1-carboxylate. Benzoate + NADH + H+ + Oxygen <=> (1R,6S)-1,6-Dihydroxycyclohexa-2,4-diene-1-carboxylate + NAD+ (R05621, EC 1.14.12.10). Catalysed by benzoate/toluate 1,2-dioxygenase subunit alpha: benA (BTI_5087); benzoate/toluate 1,2-dioxygenase subunit beta: benB (BTI_5086); benzoate/toluate 1,2-dioxygenase reductase component: benC (BTI_5085).
2. (1R,6S)-1,6-Dihydroxycyclohexa-2,4-diene-1-carboxylate <=> Catechol. (1R,6S)-1,6-Dihydroxycyclohexa-2,4-diene-1-carboxylate + NAD+ <=> Catechol + NADH + CO2 + H+ (R00813, EC 1.3.1.25). Catalysed by dihydroxycyclohexadiene carboxylate dehydrogenase: BTI_5084.
3. New starting compound: Toluate <=> cis-1,2-Dihydroxy-4-methylcyclohexa-3,5-diene-1-carboxylate. Toluate + Oxygen + NADH + H+ <=> cis-1,2-Dihydroxy-4-methylcyclohexa-3,5-diene-1-carboxylate + NAD+ (R05290, EC 1.14.12.-). Catalysed by benzoate/toluate 1,2-dioxygenase subunit alpha: benA; benzoate/toluate 1,2-dioxygenase subunit beta: benB; benzoate/toluate 1,2-dioxygenase reductase component: benC.
4. cis-1,2-Dihydroxy-4-methylcyclohexa-3,5-diene-1-carboxylate <=> 4-Methylcatechol. cis-1,2-Dihydroxy-4-methylcyclohexa-3,5-diene-1-carboxylate + NAD+ <=> 4-Methylcatechol + CO2 + NADH + H+ (R05292, EC 1.3.1.67). Catalysed by dihydroxycyclohexadiene carboxylate dehydrogenase: BTI_5084.

The pathway described above: Metabolic pathways - Burkholderia thailandensis MSMB121
KEGG pathway btd01100
